guanine and guanosine salvage in an organism or community that the file does not name
Subsystem of ecoli_k12_genome (kshitijtandon/fisabio-gapseq-workshop), a genome-scale metabolic model of an organism or community that the file does not name. It holds 18 reactions and 7 genes.

- Phosphate + Adenosine <-> Adenine + Ribose 1-phosphate in the cytosol. Adenosine:phosphate alpha-D-ribosyltransferase (EC 2.4.2.1), encoded by NP_416902.1 or NP_417084.1 or NP_418801.1. KEGG R01561; MetaNetX MNXR103343.
- Adenine + PRPP -> PPi + H+ + AMP in the cytosol. AMP:diphosphate phospho-D-ribosyltransferase (EC 2.4.2.7), encoded by NP_414667.4 or NP_415002.1. KEGG R00190; MetaNetX MNXR95482.
- Phosphate + Deoxyadenosine <-> Adenine + deoxyribose-1-phosphate in the cytosol. Deoxyadenosine:orthophosphate ribosyltransferase (EC 2.4.2.1), encoded by NP_416902.1 or NP_417084.1 or NP_418801.1. KEGG R02557; MetaNetX MNXR103344.
- Phosphate + Deoxyguanosine <-> Guanine + deoxyribose-1-phosphate in the cytosol. Deoxyguanosine:orthophosphate ribosyltransferase (EC 2.4.2.1), encoded by NP_416902.1 or NP_417084.1 or NP_418799.1 or NP_418801.1. KEGG R01969; MetaNetX MNXR103346.
- PRPP + Guanine -> PPi + H+ + GMP in the cytosol. GMP:diphosphate 5-phospho-alpha-D-ribosyltransferase (EC 2.4.2.22), encoded by NP_414667.4 or NP_414773.1 or NP_415002.1. KEGG R01229; MetaNetX MNXR100409.
- Phosphate + Guanosine <-> Ribose 1-phosphate + Guanine in the cytosol. guanosine:phosphate alpha-D-ribosyltransferase (EC 2.4.2.1), encoded by NP_416902.1 or NP_417084.1 or NP_418801.1. KEGG R02147; MetaNetX MNXR103345.
- Phosphate + Inosine <-> Ribose 1-phosphate + HYXN in the cytosol. inosine:phosphate alpha-D-ribosyltransferase (EC 2.4.2.1), encoded by NP_416902.1 or NP_417084.1 or NP_418801.1. KEGG R01863; MetaNetX MNXR103347.
- PRPP + HYXN -> PPi + H+ + IMP in the cytosol. IMP:diphosphate phospho-D-ribosyltransferase (EC 2.4.2.8), encoded by NP_414667.4. KEGG R01132; MetaNetX MNXR100752.
- Phosphate + Deoxyinosine <-> HYXN + deoxyribose-1-phosphate in the cytosol. Deoxyinosine:orthophosphate ribosyltransferase (EC 2.4.2.1), encoded by NP_416902.1 or NP_417084.1 or NP_418799.1 or NP_418801.1. KEGG R02748; MetaNetX MNXR103348.
- Phosphate + Deoxyuridine <-> Uracil + deoxyribose-1-phosphate in the cytosol. deoxyuridine:orthophosphate 2-deoxy-D-ribosyltransferase (EC 2.4.2.1), encoded by NP_416902.1 or NP_417084.1 or NP_418799.1 or NP_418801.1. KEGG R02484; MetaNetX MNXR97818.
- Phosphate + Nebularine <-> Ribose 1-phosphate + Purine in the cytosol. purine-nucleoside:phosphate ribosyltransferase (EC 2.4.2.1), encoded by NP_416902.1 or NP_417084.1 or NP_418801.1. KEGG R08368; MetaNetX MNXR103350.
- Phosphate + N-Ribosylnicotinamide -> H+ + Ribose 1-phosphate + Nicotinamide in the cytosol. N-Ribosylnicotinamide:orthophosphate ribosyltransferase (EC 2.4.2.1), encoded by NP_416902.1 or NP_417084.1 or NP_418801.1. KEGG R02294; MetaNetX MNXR103048.
- Phosphate + Nicotinate D-ribonucleoside -> H+ + Ribose 1-phosphate + Niacin in the cytosol. Nicotinate D-ribonucleoside:orthophosphate ribosyltransferase (EC 2.4.2.1), encoded by NP_416902.1 or NP_417084.1 or NP_418801.1. KEGG R02295; MetaNetX MNXR102011.
- Phosphate + Xanthosine -> Ribose 1-phosphate + XAN in the cytosol. Xanthosine:orthophosphate ribosyltransferase (EC 2.4.2.1), encoded by NP_416902.1 or NP_417084.1 or NP_418801.1. KEGG R02297; MetaNetX MNXR103349.
- PRPP + XAN -> PPi + H+ + XMP in the cytosol. XMP:pyrophosphate phosphoribosyltransferase (EC 2.4.2.22), encoded by NP_414667.4 or NP_414773.1. KEGG R02142; MetaNetX MNXR105243.
- PRPP + Mercaptopurine <-> PPi + 6-Thioinosine 5'-monophosphate in the cytosol. 6-thioinosine 5'-monophosphate:diphosphate phospho-D-ribosyltransferase (EC 2.4.2.8), encoded by NP_414667.4. KEGG R08237; MetaNetX MNXR95099.
- PRPP + 6-Methylmercaptopurine -> PPi + 6-Methylthioinosine-5'-monophosphate in the cytosol. 6-methylthiopurine 5'-monophosphate ribonucleotide:diphosphate phospho-D-ribosyltransferase (EC 2.4.2.8), encoded by NP_414667.4. KEGG R08238; MetaNetX MNXR111796.
- PRPP + Thioguanine <-> PPi + 6-Thioguanosine monophosphate in the cytosol. 6-thioguanosine monophosphate:diphosphate phospho-D-ribosyltransferase (EC 2.4.2.8), encoded by NP_414667.4. KEGG R08245; MetaNetX MNXR104799.